Pathway: Cyanoamino acid metabolism - Microbacterium sp. CGR1
KEGG pathway mim00460
Organism: Microbacterium sp. CGR1 (Prokaryotes > Bacteria > Actinomycetota > Microbacterium)
Projected from a reference pathway through KEGG orthologs, so not all of it need apply to this organism.
Class: Metabolism > Metabolism of other amino acids

Reactions:
  Dhurrin => (S)-4-Hydroxymandelonitrile. Dhurrin + H2O <=> (S)-4-Hydroxymandelonitrile + beta-D-Glucose (R10035, EC 3.2.1.21). Catalysed by beta-glucosidase: AKG07_14785, AKG07_15215, AKG07_15740; beta-glucosidase: AKG07_07220, AKG07_11715, AKG07_14895, AKG07_17315.
  Glycine <=> L-Serine. 5,10-Methylenetetrahydrofolate + Glycine + H2O <=> Tetrahydrofolate + L-Serine (R00945, EC 2.1.2.1). Catalysed by glycine hydroxymethyltransferase: AKG07_00070.
  Prunasin => Mandelonitrile. Prunasin + H2O <=> Mandelonitrile + D-Glucose (R02558, EC 3.2.1.21). Catalysed by beta-glucosidase: AKG07_14785, AKG07_15215, AKG07_15740; beta-glucosidase: AKG07_07220, AKG07_11715, AKG07_14895, AKG07_17315.
  Amygdalin => Prunasin. Prunasin + D-Glucose <=> Amygdalin + H2O (R02985, EC 3.2.1.21). Catalysed by beta-glucosidase: AKG07_14785, AKG07_15215, AKG07_15740; beta-glucosidase: AKG07_07220, AKG07_11715, AKG07_14895, AKG07_17315.
  Lotaustralin => (2R)-2-Hydroxy-2-methylbutanenitrile. Lotaustralin + H2O <=> (2R)-2-Hydroxy-2-methylbutanenitrile + beta-D-Glucose (R10039, EC 3.2.1.21). Catalysed by beta-glucosidase: AKG07_14785, AKG07_15215, AKG07_15740; beta-glucosidase: AKG07_07220, AKG07_11715, AKG07_14895, AKG07_17315.
  Linamarin => Acetone cyanohydrin. Linamarin + H2O <=> Acetone cyanohydrin + beta-D-Glucose (R10040, EC 3.2.1.21). Catalysed by beta-glucosidase: AKG07_14785, AKG07_15215, AKG07_15740; beta-glucosidase: AKG07_07220, AKG07_11715, AKG07_14895, AKG07_17315.
